Glycerophospholipid metabolism in Escherichia coli str K 12 substr MDS42 (part 2 of 2)
Subsystem of AGORA2 Escherichia coli str K 12 substr MDS42, a genome-scale metabolic model of Escherichia coli str K 12 substr MDS42, version 2.01. It holds 190 reactions and 26 genes.

reaction | equation | compartment | EC | gene rule | PMID
anteisoheptadecanoyl-Phosphatidylglycerophosphate phosphohydrolase | H2O + Phosphatidylglycerophosphate (14-methyl-hexadecanoyl, anteiso-C17) => Phosphatidylglycerol (14-methyl-hexadecanoyl, anteiso-C17) + phosphate | cytosol | 3.1.3.27 | ECMDS42_RS01640 or ECMDS42_RS05525 | -
anteisoheptadecanoyl-CDPdiacylglycerol-serine O-phosphatidyltransferase | CDP-1,2-dianteisoheptadecanoylglycerol (14-methyl-hexadecanoyl, anteiso-C17) + L-serine => CMP + H+ + Phosphatidylserine (14-methyl-hexadecanoyl, anteiso-C17) | cytosol | 2.7.8.8 | ECMDS42_RS10925 | -
anteisoheptadecanoyl-phosphatidylserine decarboxylase | H+ + Phosphatidylserine (14-methyl-hexadecanoyl, anteiso-C17) => CO2 + Phosphatidylethanolamine (14-methyl-hexadecanoyl, anteiso-C17) | cytosol | 4.1.1.65 | ECMDS42_RS18485 | -
isotetradecanoyl-glycerol-3-phosphate O-acyltransferase | Glycerol 3-phosphate + H+ + fa1coa,Iso-C14:0 CoA Isotetradecanoyl-CoA => 1-isotetradecanoyl-sn-glycerol 3-phosphate (12-methyl-tridecanoyl, iso-C14) + CoA | cytosol | 2.3.1.15 | ECMDS42_RS17845 or (ECMDS42_RS12955 and ECMDS42_RS04705) | -
isotetradecanoyl-1-acylglycerol-3-phosphate O-acyltransferase | 1-isotetradecanoyl-sn-glycerol 3-phosphate (12-methyl-tridecanoyl, iso-C14) + fa1coa,Iso-C14:0 CoA Isotetradecanoyl-CoA => CoA + H+ + 1,2-diisotetradecanoyl-sn-glycerol 3-phosphate (12-methyl-tridecanoyl, iso-C14) | cytosol | 2.3.1.51 | ECMDS42_RS12765 | -
isotetradecanoyl-phosphatidate cytidylyltransferase | CTP + H+ + 1,2-diisotetradecanoyl-sn-glycerol 3-phosphate (12-methyl-tridecanoyl, iso-C14) => CDP-1,2-diisotetradecanoylglycerol (12-methyl-tridecanoyl, iso-C14) + Diphosphate | cytosol | 2.7.7.41 | ECMDS42_RS00835 | -
isotetradecanoyl-CDPdiacylglycerolsn-glycerol-3-phosphate 3-phosphatidyltransferase | CDP-1,2-diisotetradecanoylglycerol (12-methyl-tridecanoyl, iso-C14) + Glycerol 3-phosphate => CMP + H+ + Phosphatidylglycerophosphate (12-methyltridecanoyl, iso-C14) | cytosol | 2.7.8.5 | ECMDS42_RS08085 | -
isotetradecanoyl-Phosphatidylglycerophosphate phosphohydrolase | H2O + Phosphatidylglycerophosphate (12-methyltridecanoyl, iso-C14) => Phosphatidylglycerol (12-methyltridecanoyl, iso-C14) + phosphate | cytosol | 3.1.3.27 | ECMDS42_RS01640 or ECMDS42_RS05525 | -
isotetradecanoyl-CDPdiacylglycerol-serine O-phosphatidyltransferase | CDP-1,2-diisotetradecanoylglycerol (12-methyl-tridecanoyl, iso-C14) + L-serine => CMP + H+ + Phosphatidylserine (12-methyl-tridecanoyl, iso-C14) | cytosol | 2.7.8.8 | ECMDS42_RS10925 | -
isotetradecanoyl-phosphatidylserine decarboxylase | H+ + Phosphatidylserine (12-methyl-tridecanoyl, iso-C14) => CO2 + Phosphatidylethanolamine (12-methyl-tridecanoyl, iso-C14) | cytosol | 4.1.1.65 | ECMDS42_RS18485 | -
isopentadecanoyl-glycerol-3-phosphate O-acyltransferase | Glycerol 3-phosphate + H+ + fa3coa,Iso-C15:0 CoA Isopentadecanoyl-CoA => 1-isopentadecanoyl-sn-glycerol 3-phosphate (13-methyl-tetradecanoyl, iso-C15) + CoA | cytosol | 2.3.1.15 | ECMDS42_RS17845 or (ECMDS42_RS12955 and ECMDS42_RS04705) | -
isopentadecanoyl-1-acylglycerol-3-phosphate O-acyltransferase | 1-isopentadecanoyl-sn-glycerol 3-phosphate (13-methyl-tetradecanoyl, iso-C15) + fa3coa,Iso-C15:0 CoA Isopentadecanoyl-CoA => CoA + H+ + 1,2-diisopentadecanoyl-sn-glycerol 3-phosphate (13-methyl-tetradecanoyl, iso-C15) | cytosol | 2.3.1.51 | ECMDS42_RS12765 | -
isopentadecanoyl-phosphatidate cytidylyltransferase | CTP + H+ + 1,2-diisopentadecanoyl-sn-glycerol 3-phosphate (13-methyl-tetradecanoyl, iso-C15) => CDP-1,2-diisopentadecanoylglycerol (13-methyl-tetradecanoyl, iso-C15) + Diphosphate | cytosol | 2.7.7.41 | ECMDS42_RS00835 | -
isopentadecanoyl-CDPdiacylglycerolsn-glycerol-3-phosphate 3-phosphatidyltransferase | CDP-1,2-diisopentadecanoylglycerol (13-methyl-tetradecanoyl, iso-C15) + Glycerol 3-phosphate => CMP + H+ + Phosphatidylglycerophosphate (13-methyltetradecanoyl, iso-C15) | cytosol | 2.7.8.5 | ECMDS42_RS08085 | -
isopentadecanoyl-Phosphatidylglycerophosphate phosphohydrolase | H2O + Phosphatidylglycerophosphate (13-methyltetradecanoyl, iso-C15) => Phosphatidylglycerol (13-methyltetradecanoyl, iso-C15) + phosphate | cytosol | 3.1.3.27 | ECMDS42_RS01640 or ECMDS42_RS05525 | -
isopentadecanoyl-CDPdiacylglycerol-serine O-phosphatidyltransferase | CDP-1,2-diisopentadecanoylglycerol (13-methyl-tetradecanoyl, iso-C15) + L-serine => CMP + H+ + Phosphatidylserine (13-methyl-tetradecanoyl, iso-C15) | cytosol | 2.7.8.8 | ECMDS42_RS10925 | -
isopentadecanoyl-phosphatidylserine decarboxylase | H+ + Phosphatidylserine (13-methyl-tetradecanoyl, iso-C15) => CO2 + Phosphatidylethanolamine (13-methyl-tetradecanoyl, iso-C15) | cytosol | 4.1.1.65 | ECMDS42_RS18485 | -
isohexadecanoyl-glycerol-3-phosphate O-acyltransferase | Glycerol 3-phosphate + H+ + fa6coa,Iso-C16:0 CoA Isohexadecanoyl-CoA => 1-isohexadecanoyl-sn-glycerol 3-phosphate (14-methyl-pentadecanoyl, iso-C16) + CoA | cytosol | 2.3.1.15 | ECMDS42_RS17845 or (ECMDS42_RS12955 and ECMDS42_RS04705) | -
isohexadecanoyl-1-acylglycerol-3-phosphate O-acyltransferase | 1-isohexadecanoyl-sn-glycerol 3-phosphate (14-methyl-pentadecanoyl, iso-C16) + fa6coa,Iso-C16:0 CoA Isohexadecanoyl-CoA => CoA + H+ + 1,2-diisohexadecanoyl-sn-glycerol 3-phosphate (14-methyl-pentadecanoyl, iso-C16) | cytosol | 2.3.1.51 | ECMDS42_RS12765 | -
isohexadecanoyl-phosphatidate cytidylyltransferase | CTP + H+ + 1,2-diisohexadecanoyl-sn-glycerol 3-phosphate (14-methyl-pentadecanoyl, iso-C16) => CDP-1,2-diisohexadecanoylglycerol (14-methyl-pentadecanoyl, iso-C16) + Diphosphate | cytosol | 2.7.7.41 | ECMDS42_RS00835 | -
isohexadecanoyl-CDPdiacylglycerolsn-glycerol-3-phosphate 3-phosphatidyltransferase | CDP-1,2-diisohexadecanoylglycerol (14-methyl-pentadecanoyl, iso-C16) + Glycerol 3-phosphate => CMP + H+ + Phosphatidylglycerophosphate (14-methylpentadecanoyl, iso-C16) | cytosol | 2.7.8.5 | ECMDS42_RS08085 | -
isohexadecanoyl-Phosphatidylglycerophosphate phosphohydrolase | H2O + Phosphatidylglycerophosphate (14-methylpentadecanoyl, iso-C16) => Phosphatidylglycerol (14-methylpentadecanoyl, iso-C16) + phosphate | cytosol | 3.1.3.27 | ECMDS42_RS01640 or ECMDS42_RS05525 | -
isohexadecanoyl-CDPdiacylglycerol-serine O-phosphatidyltransferase | CDP-1,2-diisohexadecanoylglycerol (14-methyl-pentadecanoyl, iso-C16) + L-serine => CMP + H+ + Phosphatidylserine (14-methyl-pentadecanoyl, iso-C16) | cytosol | 2.7.8.8 | ECMDS42_RS10925 | -
isohexadecanoyl-phosphatidylserine decarboxylase | H+ + Phosphatidylserine (14-methyl-pentadecanoyl, iso-C16) => CO2 + Phosphatidylethanolamine (14-methyl-pentadecanoyl, iso-C16) | cytosol | 4.1.1.65 | ECMDS42_RS18485 | -
isoheptadecanoyl-glycerol-3-phosphate O-acyltransferase | Glycerol 3-phosphate + fa11coa, Iso-C17:0 CoA Isoheptadecanoyl-CoA => 1-isoheptadecanoyl-sn-glycerol 3-phosphate (15-methyl-hexadecanoyl, iso-C17) + CoA | cytosol | 2.3.1.15 | ECMDS42_RS17845 or (ECMDS42_RS04705 and ECMDS42_RS12955) | -
isoheptadecanoyl-1-acylglycerol-3-phosphate O-acyltransferase | 1-isoheptadecanoyl-sn-glycerol 3-phosphate (15-methyl-hexadecanoyl, iso-C17) + fa11coa, Iso-C17:0 CoA Isoheptadecanoyl-CoA => CoA + 1,2-diisoheptadecanoyl-sn-glycerol 3-phosphate (15-methyl-hexadecanoyl, iso-C17) | cytosol | 2.3.1.51 | ECMDS42_RS12765 | -
isoheptadecanoyl-phosphatidate cytidylyltransferase | CTP + H+ + 1,2-diisoheptadecanoyl-sn-glycerol 3-phosphate (15-methyl-hexadecanoyl, iso-C17) => CDP-1,2-diisoheptadecanoylglycerol (15-methyl-hexadecanoyl, iso-C17) + Diphosphate | cytosol | 2.7.7.41 | ECMDS42_RS00835 | -
isoheptadecanoyl-CDPdiacylglycerolsn-glycerol-3-phosphate 3-phosphatidyltransferase | CDP-1,2-diisoheptadecanoylglycerol (15-methyl-hexadecanoyl, iso-C17) + Glycerol 3-phosphate => CMP + H+ + Phosphatidylglycerophosphate (15-methyl-hexadecanoyl, iso-C17) | cytosol | 2.7.8.5 | ECMDS42_RS08085 | -
isoheptadecanoyl-Phosphatidylglycerophosphate phosphohydrolase | H2O + Phosphatidylglycerophosphate (15-methyl-hexadecanoyl, iso-C17) => Phosphatidylglycerol (15-methyl-hexadecanoyl, iso-C17) + phosphate | cytosol | 3.1.3.27 | ECMDS42_RS01640 or ECMDS42_RS05525 | -
isoheptadecanoyl-CDPdiacylglycerol-serine O-phosphatidyltransferase | CDP-1,2-diisoheptadecanoylglycerol (15-methyl-hexadecanoyl, iso-C17) + L-serine => CMP + H+ + Phosphatidylserine (15-methyl-hexadecanoyl, iso-C17) | cytosol | 2.7.8.8 | ECMDS42_RS10925 | -
isoheptadecanoyl-phosphatidylserine decarboxylase | H+ + Phosphatidylserine (15-methyl-hexadecanoyl, iso-C17) => CO2 + Phosphatidylethanolamine (15-methyl-hexadecanoyl, iso-C17) | cytosol | 4.1.1.65 | ECMDS42_RS18485 | -
Glycerol-3-Phosphate Dehydrogenase (NAD) | Glycerol 3-phosphate + NAD+ <=> Dihydroxyacetone phosphate + H+ + NADH | cytosol | 1.1.1.94 | ECMDS42_RS15595 | -
Alkaline Phosphatase | Dihydroxyacetone phosphate + H2O => glycerone + phosphate | cytosol | 3.1.3.1 | ECMDS42_RS01460 | -
glycerol-3-phosphate dehydrogenase (NADP) | Glycerol 3-phosphate + NADP+ => Dihydroxyacetone phosphate + H+ + NADPH | cytosol | 1.1.1.94 | ECMDS42_RS15595 | -
glycerol-3-phosphate dehydrogenase (ubiquinone-8) | Glycerol 3-phosphate + Ubiquinone-8 => Dihydroxyacetone phosphate + Ubiquinol-8 | cytosol | 1.1.99.5 | ECMDS42_RS14695 or (ECMDS42_RS09280 and ECMDS42_RS09285) | -
glycerol-3-phosphate dehydrogenase (menaquinone-8) | Glycerol 3-phosphate + Menaquinone 8 => Dihydroxyacetone phosphate + Menaquinol 8 | cytosol | 1.1.99.5 | ECMDS42_RS14695 or (ECMDS42_RS09285 and ECMDS42_RS09280) | -
glycerol-3-phosphate dehydrogenase (demethylmenaquinone-8) | 2-Demethylmenaquinone 8 + Glycerol 3-phosphate => 2-Demethylmenaquinol 8 + Dihydroxyacetone phosphate | cytosol | 1.1.99.5 | ECMDS42_RS14695 or (ECMDS42_RS09285 and ECMDS42_RS09280) | -
glycerol 3 phosphate dehydrogenase FAD irreversible | FAD + Glycerol 3-phosphate => Dihydroxyacetone phosphate + FADH2 | cytosol | - | ECMDS42_RS09285 or ECMDS42_RS14695 or ECMDS42_RS09280 | -
Phosphatidylserine syntase (n-C14:0) | CDP-1,2-ditetradecanoylglycerol + L-serine => CMP + H+ + phosphatidylserine (ditetradecanoyl, n-C14:0) | cytosol | 2.7.8.8 | ECMDS42_RS10925 | -
Phosphatidylserine decarboxylase (n-C14:0) | H+ + phosphatidylserine (ditetradecanoyl, n-C14:0) => CO2 + phosphatidylethanolamine (ditetradecanoyl, n-C14:0) | cytosol | 4.1.1.65 | ECMDS42_RS18485 | -
6-carboxyhexanoate-CoA ligase | ATP + CoA + Pimelate => AMP + Pimeloyl-CoA + Diphosphate | cytosol | 6.2.1.14 | - | -
diacylglycerol kinase (n-C12:0) | 1,2-Diacyl-sn-glycerol (didodecanoyl, n-C12:0) + ATP => ADP + H+ + 1,2-didodecanoyl-sn-glycerol 3-phosphate | cytosol | 2.7.1.107 | ECMDS42_RS17850 | -
diacylglycerol kinase (n-C14:0) | 1,2-Diacyl-sn-glycerol (ditetradecanoyl, n-C14:0) + ATP => ADP + H+ + 1,2-ditetradecanoyl-sn-glycerol 3-phosphate | cytosol | 2.7.1.107 | ECMDS42_RS17850 | -
diacylglycerol kinase (n-C14:1) | 1,2-Diacyl-sn-glycerol (ditetradec-7-enoyl, n-C14:1) + ATP => ADP + H+ + 1,2-ditetradec-7-enoyl-sn-glycerol 3-phosphate | cytosol | 2.7.1.107 | ECMDS42_RS17850 | -
diacylglycerol kinase (n-C16:0) | 1,2-Diacyl-sn-glycerol (dihexadecanoyl, n-C16:0) + ATP => ADP + H+ + 1,2-dihexadecanoyl-sn-glycerol 3-phosphate | cytosol | 2.7.1.107 | ECMDS42_RS17850 | -
diacylglycerol kinase (n-C16:1) | 1,2-Diacyl-sn-glycerol (dihexadec-9-enoyl, n-C16:1) + ATP => ADP + H+ + 1,2-dihexadec-9-enoyl-sn-glycerol 3-phosphate | cytosol | 2.7.1.107 | ECMDS42_RS17850 | -
diacylglycerol kinase (n-C18:0) | 1,2-Diacyl-sn-glycerol (dioctadecanoyl, n-C18:0) + ATP => ADP + H+ + 1,2-dioctadecanoyl-sn-glycerol 3-phosphate | cytosol | 2.7.1.107 | ECMDS42_RS17850 | -
diacylglycerol kinase (n-C18:1) | 1,2-Diacyl-sn-glycerol (dioctadec-11-enoyl, n-C18:1) + ATP => ADP + H+ + 1,2-dioctadec-11-enoyl-sn-glycerol 3-phosphate | cytosol | 2.7.1.107 | ECMDS42_RS17850 | -
Glycerophosphodiester Phosphodiesterase (Glycerophosphocholine) | sn-Glycero-3-phosphocholine + H2O => Choline + Glycerol 3-phosphate + H+ | cytosol | 3.1.4.2, 3.1.4.46 | ECMDS42_RS14775 or ECMDS42_RS09270 | -
anteisoheptadecanoyl-Diacylglycerol kinase | 1,2-Dianteisoheptadecanoyl-sn-glycerol + ATP => ADP + H+ + 1,2-dianteisoheptadecanoyl-sn-glycerol 3-phosphate (14-methyl-hexadecanoyl, anteiso-C17) | cytosol | 2.7.1.107 | ECMDS42_RS17850 | -
anteisopentadecanoyl-Diacylglycerol kinase | 1,2-Dianteisopentadecanoyl-sn-glycerol + ATP => ADP + H+ + 1,2-dianteisopentadecanoyl-sn-glycerol 3-phosphate (12-methyl-tetradecanoyl, anteiso-C15) | cytosol | 2.7.1.107 | ECMDS42_RS17850 | -
isoheptadecanoyl-Diacylglycerol kinase | 1,2-Diisoheptadecanoyl-sn-glycerol + ATP => ADP + H+ + 1,2-diisoheptadecanoyl-sn-glycerol 3-phosphate (15-methyl-hexadecanoyl, iso-C17) | cytosol | 2.7.1.107 | ECMDS42_RS17850 | -
isohexadecanoyl-Diacylglycerol kinase | 1,2-Diisohexadecanoyl-sn-glycerol + ATP => ADP + H+ + 1,2-diisohexadecanoyl-sn-glycerol 3-phosphate (14-methyl-pentadecanoyl, iso-C16) | cytosol | 2.7.1.107 | ECMDS42_RS17850 | -
isopentadecanoyl-Diacylglycerol kinase | 1,2-Diisopentadecanoyl-sn-glycerol + ATP => ADP + H+ + 1,2-diisopentadecanoyl-sn-glycerol 3-phosphate (13-methyl-tetradecanoyl, iso-C15) | cytosol | 2.7.1.107 | ECMDS42_RS17850 | -
isotetradecanoyl-Diacylglycerol kinase | 1,2-Diisotetradecanoyl-sn-glycerol + ATP => ADP + H+ + 1,2-diisotetradecanoyl-sn-glycerol 3-phosphate (12-methyl-tridecanoyl, iso-C14) | cytosol | 2.7.1.107 | ECMDS42_RS17850 | -
Lysophospholipase L1 (2-acylglycerophosphoethanolamine, n-C12:0) | 1-Acyl-sn-glycero-3-phosphoethanolamine (n-C12:0) + H2O => laurate + sn-Glycero-3-phosphoethanolamine + H+ | cytosol | 3.1.1.5 | ECMDS42_RS16715 | -
Glycerophosphodiester phosphodiesterase (Glycerophosphoethanolamine) | sn-Glycero-3-phosphoethanolamine + H2O => Ethanolamine + Glycerol 3-phosphate + H+ | cytosol | 3.1.4.46 | ECMDS42_RS14775 or ECMDS42_RS09270 | -
Lysophospholipase L1 (2-acylglycerophosphoethanolamine, n-C14:0) | 1-Acyl-sn-glycero-3-phosphoethanolamine (n-C14:0) + H2O => sn-Glycero-3-phosphoethanolamine + H+ + tetradecanoate (n-C14:0) | cytosol | 3.1.1.5 | ECMDS42_RS16715 | -
Lysophospholipase L1 (2-acylglycerophosphoethanolamine, n-C14:1) | 1-Acyl-sn-glycero-3-phosphoethanolamine (n-C14:1) + H2O => sn-Glycero-3-phosphoethanolamine + H+ + tetradecenoate (n-C14:1) | cytosol | 3.1.1.5 | ECMDS42_RS16715 | -
Lysophospholipase L1 (2-acylglycerophosphoethanolamine, n-C16:0) | 1-Acyl-sn-glycero-3-phosphoethanolamine (n-C16:0) + H2O => sn-Glycero-3-phosphoethanolamine + H+ + Hexadecanoate (n-C16:0) | cytosol | 3.1.1.5 | ECMDS42_RS16715 | -
Lysophospholipase L1 (2-acylglycerophosphoethanolamine, n-C16:1) | 1-Acyl-sn-glycero-3-phosphoethanolamine (n-C16:1) + H2O => sn-Glycero-3-phosphoethanolamine + H+ + Hexadecenoate (n-C16:1) | cytosol | 3.1.1.5 | ECMDS42_RS16715 | -
Lysophospholipase L1 (2-acylglycerophosphoethanolamine, n-C18:0) | 1-Acyl-sn-glycero-3-phosphoethanolamine (n-C18:0) + H2O => sn-Glycero-3-phosphoethanolamine + H+ + octadecanoate (n-C18:0) | cytosol | 3.1.1.5 | ECMDS42_RS16715 | -
Lysophospholipase L1 (2-acylglycerophosphoethanolamine, n-C18:1) | 1-Acyl-sn-glycero-3-phosphoethanolamine (n-C18:1) + H2O => sn-Glycero-3-phosphoethanolamine + H+ + octadecenoate (n-C18:1) | cytosol | 3.1.1.5 | ECMDS42_RS16715 | -
Lysophospholipase L1 (2-acylglycerophosphoglycerol, n-C12:0) | 1-Acyl-sn-glycero-3-phosphoglycerol (n-C12:0) + H2O => laurate + Glycerophosphoglycerol + H+ | cytosol | 3.1.1.5 | ECMDS42_RS16715 | -
Glycerophosphodiester phosphodiesterase (Glycerophosphoglycerol) | Glycerophosphoglycerol + H2O => Glycerol 3-phosphate + Glycerol + H+ | cytosol | 3.1.4.46 | ECMDS42_RS14775 or ECMDS42_RS09270 | -
Lysophospholipase L1 (2-acylglycerophosphoglycerol, n-C14:0) | 1-Acyl-sn-glycero-3-phosphoglycerol (n-C14:0) + H2O => Glycerophosphoglycerol + H+ + tetradecanoate (n-C14:0) | cytosol | 3.1.1.5 | ECMDS42_RS16715 | -
Lysophospholipase L1 (2-acylglycerophosphoglycerol, n-C14:1) | 1-Acyl-sn-glycero-3-phosphoglycerol (n-C14:1) + H2O => Glycerophosphoglycerol + H+ + tetradecenoate (n-C14:1) | cytosol | 3.1.1.5 | ECMDS42_RS16715 | -
Lysophospholipase L1 (2-acylglycerophosphoglycerol, n-C16:0) | 1-Acyl-sn-glycero-3-phosphoglycerol (n-C16:0) + H2O => Glycerophosphoglycerol + H+ + Hexadecanoate (n-C16:0) | cytosol | 3.1.1.5 | ECMDS42_RS16715 | -
Lysophospholipase L1 (2-acylglycerophosphoglycerol, n-C16:1) | 1-Acyl-sn-glycero-3-phosphoglycerol (n-C16:1) + H2O => Glycerophosphoglycerol + H+ + Hexadecenoate (n-C16:1) | cytosol | 3.1.1.5 | ECMDS42_RS16715 | -
Lysophospholipase L1 (2-acylglycerophosphoglycerol, n-C18:0) | 1-Acyl-sn-glycero-3-phosphoglycerol (n-C18:0) + H2O => Glycerophosphoglycerol + H+ + octadecanoate (n-C18:0) | cytosol | 3.1.1.5 | ECMDS42_RS16715 | -
Lysophospholipase L1 (2-acylglycerophosphoglycerol, n-C18:1) | 1-Acyl-sn-glycero-3-phosphoglycerol (n-C18:1) + H2O => Glycerophosphoglycerol + H+ + octadecenoate (n-C18:1) | cytosol | 3.1.1.5 | ECMDS42_RS16715 | -
Lysophospholipase L2 (2-acylglycerophosphotidate, n-C12:0) | 2-dodecanoyl-sn-glycerol 3-phosphate + H2O => laurate + Glycerol 3-phosphate + 2 H+ | cytosol | 3.1.1.5 | ECMDS42_RS16715 | -
Lysophospholipase L2 (2-acylglycerophosphotidate, n-C14:0) | 2-tetradecanoyl-sn-glycerol 3-phosphate + H2O => Glycerol 3-phosphate + 2 H+ + tetradecanoate (n-C14:0) | cytosol | 3.1.1.5 | ECMDS42_RS16715 | -
Lysophospholipase L2 (2-acylglycerophosphotidate, n-C14:1) | 2-tetradec-7-enoyl-sn-glycerol 3-phosphate + H2O => Glycerol 3-phosphate + 2 H+ + tetradecenoate (n-C14:1) | cytosol | 3.1.1.5 | ECMDS42_RS16715 | -
Lysophospholipase L2 (2-acylglycerophosphotidate, n-C16:0) | 2-hexadecanoyl-sn-glycerol 3-phosphate + H2O => Glycerol 3-phosphate + 2 H+ + Hexadecanoate (n-C16:0) | cytosol | 3.1.1.5 | ECMDS42_RS16715 | -
Lysophospholipase L2 (2-acylglycerophosphotidate, n-C16:1) | 2-hexadec-9-enoyl-sn-glycerol 3-phosphate + H2O => Glycerol 3-phosphate + 2 H+ + Hexadecenoate (n-C16:1) | cytosol | 3.1.1.5 | ECMDS42_RS16715 | -
Lysophospholipase L2 (2-acylglycerophosphotidate, n-C18:0) | 2-octadecanoyl-sn-glycerol 3-phosphate + H2O => Glycerol 3-phosphate + 2 H+ + octadecanoate (n-C18:0) | cytosol | 3.1.1.5 | ECMDS42_RS16715 | -
Lysophospholipase L2 (2-acylglycerophosphotidate, n-C18:1) | 2-octadec-11-enoyl-sn-glycerol 3-phosphate + H2O => Glycerol 3-phosphate + 2 H+ + octadecenoate (n-C18:1) | cytosol | 3.1.1.5 | ECMDS42_RS16715 | -
Lysophospholipase L2 (2-acylglycerophosphoethanolamine, n-C12:0) | 2-Acyl-sn-glycero-3-phosphoethanolamine (n-C12:0) + H2O => laurate + sn-Glycero-3-phosphoethanolamine + H+ | cytosol | 3.1.1.5 | ECMDS42_RS16715 | -
Lysophospholipase L2 (2-acylglycerophosphoethanolamine, n-C14:0) | 2-Acyl-sn-glycero-3-phosphoethanolamine (n-C14:0) + H2O => sn-Glycero-3-phosphoethanolamine + H+ + tetradecanoate (n-C14:0) | cytosol | 3.1.1.5 | ECMDS42_RS16715 | -
Lysophospholipase L2 (2-acylglycerophosphoethanolamine, n-C14:1) | 2-Acyl-sn-glycero-3-phosphoethanolamine (n-C14:1) + H2O => sn-Glycero-3-phosphoethanolamine + H+ + tetradecenoate (n-C14:1) | cytosol | 3.1.1.5 | ECMDS42_RS16715 | -
Lysophospholipase L2 (2-acylglycerophosphoethanolamine, n-C16:0) | 2-Acyl-sn-glycero-3-phosphoethanolamine (n-C16:0) + H2O => sn-Glycero-3-phosphoethanolamine + H+ + Hexadecanoate (n-C16:0) | cytosol | 3.1.1.5 | ECMDS42_RS16715 | -
Lysophospholipase L2 (2-acylglycerophosphoethanolamine, n-C16:1) | 2-Acyl-sn-glycero-3-phosphoethanolamine (n-C16:1) + H2O => sn-Glycero-3-phosphoethanolamine + H+ + Hexadecenoate (n-C16:1) | cytosol | 3.1.1.5 | ECMDS42_RS16715 | -
Lysophospholipase L2 (2-acylglycerophosphoethanolamine, n-C18:0) | 2-Acyl-sn-glycero-3-phosphoethanolamine (n-C18:0) + H2O => sn-Glycero-3-phosphoethanolamine + H+ + octadecanoate (n-C18:0) | cytosol | 3.1.1.5 | ECMDS42_RS16715 | -
Lysophospholipase L2 (2-acylglycerophosphoethanolamine, n-C18:1) | 2-Acyl-sn-glycero-3-phosphoethanolamine (n-C18:1) + H2O => sn-Glycero-3-phosphoethanolamine + H+ + octadecenoate (n-C18:1) | cytosol | 3.1.1.5 | ECMDS42_RS16715 | -
Lysophospholipase L2 (2-acylglycerophosphoglycerol, n-C12:0) | 2-Acyl-sn-glycero-3-phosphoglycerol (n-C12:0) + H2O => laurate + Glycerophosphoglycerol + H+ | cytosol | 3.1.1.5 | ECMDS42_RS16715 | -
Lysophospholipase L2 (2-acylglycerophosphoglycerol, n-C14:0) | 2-Acyl-sn-glycero-3-phosphoglycerol (n-C14:0) + H2O => Glycerophosphoglycerol + H+ + tetradecanoate (n-C14:0) | cytosol | 3.1.1.5 | ECMDS42_RS16715 | -
Lysophospholipase L2 (2-acylglycerophosphoglycerol, n-C14:1) | 2-Acyl-sn-glycero-3-phosphoglycerol (n-C14:1) + H2O => Glycerophosphoglycerol + H+ + tetradecenoate (n-C14:1) | cytosol | 3.1.1.5 | ECMDS42_RS16715 | -
Lysophospholipase L2 (2-acylglycerophosphoglycerol, n-C16:0) | 2-Acyl-sn-glycero-3-phosphoglycerol (n-C16:0) + H2O => Glycerophosphoglycerol + H+ + Hexadecanoate (n-C16:0) | cytosol | 3.1.1.5 | ECMDS42_RS16715 | -
Lysophospholipase L2 (2-acylglycerophosphoglycerol, n-C16:1) | 2-Acyl-sn-glycero-3-phosphoglycerol (n-C16:1) + H2O => Glycerophosphoglycerol + H+ + Hexadecenoate (n-C16:1) | cytosol | 3.1.1.5 | ECMDS42_RS16715 | -
Lysophospholipase L2 (2-acylglycerophosphoglycerol, n-C18:0) | 2-Acyl-sn-glycero-3-phosphoglycerol (n-C18:0) + H2O => Glycerophosphoglycerol + H+ + octadecanoate (n-C18:0) | cytosol | 3.1.1.5 | ECMDS42_RS16715 | -
Lysophospholipase L2 (2-acylglycerophosphoglycerol, n-C18:1) | 2-Acyl-sn-glycero-3-phosphoglycerol (n-C18:1) + H2O => Glycerophosphoglycerol + H+ + octadecenoate (n-C18:1) | cytosol | 3.1.1.5 | ECMDS42_RS16715 | -